Cardiolipin Biosynthesis CL(18:1(9Z)/18:0/22:6(4Z,7Z,10Z,13Z,16Z,19Z)/18:1(11Z)) (SMP0094451, PW095472)

Organism: Rattus norvegicus
Category: Metabolic

Summary
Cardiolipin (CL) is an important component of the inner mitochondrial membrane where it constitutes about 20% of the total lipid composition. It is essential for the optimal function of numerous enzymes that are involved in mitochondrial energy metabolism (Wikipedia). Cardiolipin biosynthesis occurs mainly in the mitochondria, but there also exists an alternative synthesis route for CDP-diacylglycerol that takes place in the endoplasmic reticulum. This second route may supplement this pathway. All membrane-localized enzymes are coloured dark green in the image. First, dihydroxyacetone phosphate (or glycerone phosphate) from glycolysis is used by the cytosolic enzyme glycerol-3-phosphate dehydrogenase [NAD(+)] to synthesize sn-glycerol 3-phosphate. Second, the mitochondrial outer membrane enzyme glycerol-3-phosphate acyltransferase esterifies an acyl-group to the sn-1 position of sn-glycerol 3-phosphate to form 1-acyl-sn-glycerol 3-phosphate (lysophosphatidic acid or LPA). Third, the enzyme 1-acyl-sn-glycerol-3-phosphate acyltransferase converts LPA into phosphatidic acid (PA or 1,2-diacyl-sn-glycerol 3-phosphate) by esterifying an acyl-group to the sn-2 position of the glycerol backbone. PA is then transferred to the inner mitochondrial membrane to continue cardiolipin synthesis. Fourth, magnesium-dependent phosphatidate cytidylyltransferase catalyzes the conversion of PA into CDP-diacylglycerol. Fifth, CDP-diacylglycerol--glycerol-3-phosphate 3-phosphatidyltransferase synthesizes phosphatidylglycerophosphate (PGP). Sixth, phosphatidylglycerophosphatase and protein-tyrosine phosphatase dephosphorylates PGP to form phosphatidylglycerol (PG). Last, cardiolipin synthase catalyzes the synthesis of cardiolipin by transferring a phosphatidyl group from a second CDP-diacylglycerol to PG. It requires a divalent metal cation cofactor.

Proteins
Phosphatidate cytidylyltransferase (Cds2, G3V8W2); Phosphatidylglycerophosphatase and protein-tyrosine phosphatase 1 (Ptpmt1, G3V7B6); CDP-diacylglycerol--glycerol-3-phosphate 3-phosphatidyltransferase (Pgs1, D4A5W8); Cardiolipin synthase (CMP-forming) (Crls1, Q5U2V5); Glycerol-3-phosphate dehydrogenase [NAD(+)] (Gpd1l, D3ZAP9); Glycerol-3-phosphate acyltransferase 2, mitochondrial (Gpat2, D3ZI76); 1-acylglycerol-3-phosphate O-acyltransferase 1

Metabolites
CDP-DG(18:1(9Z)/18:0); CDP-DG(22:6(4Z,7Z,10Z,13Z,16Z,19Z)/18:1(11Z)); CL(18:1(9Z)/18:0/22:6(4Z,7Z,10Z,13Z,16Z,19Z)/18:1(11Z)); Coenzyme A; Cytidine monophosphate; Cytidine triphosphate; Dihydroxyacetone phosphate; Glycerol 3-phosphate; Hydrogen Ion; LPA(18:1(9Z)/0:0); NAD; NADH; Oleoyl-CoA; PA(18:1(9Z)/18:0); PG(18:1(9Z)/18:0); PGP(18:1(9Z)/18:0); Phosphate; Pyrophosphate; Stearoyl-CoA; Water

Reactions
1. NADH + Dihydroxyacetone phosphate + Hydrogen Ion => NAD + Glycerol 3-phosphate; catalyst: Glycerol-3-phosphate dehydrogenase [NAD(+)], cytoplasmic (Gpd1l)
2. Oleoyl-CoA + Glycerol 3-phosphate => Coenzyme A + LPA(18:1(9Z)/0:0); catalyst: Glycerol-3-phosphate acyltransferase 2, mitochondrial (Gpat2)
3. LPA(18:1(9Z)/0:0) + Stearoyl-CoA => Coenzyme A + PA(18:1(9Z)/18:0); catalyst: 1-acylglycerol-3-phosphate O-acyltransferase 1
4. Transport: PA(18:1(9Z)/18:0) [Mitochondrial Outer Membrane] => PA(18:1(9Z)/18:0) [Mitochondrial Inner Membrane]
5. Cytidine triphosphate + PA(18:1(9Z)/18:0) => CDP-DG(18:1(9Z)/18:0) + Pyrophosphate; catalyst: Phosphatidate cytidylyltransferase (Cds2); EC 2.7.7.41
6. CDP-DG(18:1(9Z)/18:0) + Glycerol 3-phosphate => Cytidine monophosphate + PGP(18:1(9Z)/18:0); catalyst: CDP-diacylglycerol--glycerol-3-phosphate 3-phosphatidyltransferase (Pgs1); EC 2.7.8.5
7. Water + PGP(18:1(9Z)/18:0) => PG(18:1(9Z)/18:0) + Phosphate; catalyst: Phosphatidylglycerophosphatase and protein-tyrosine phosphatase 1 (Ptpmt1)
8. CDP-DG(22:6(4Z,7Z,10Z,13Z,16Z,19Z)/18:1(11Z)) + PG(18:1(9Z)/18:0) => Cytidine monophosphate + CL(18:1(9Z)/18:0/22:6(4Z,7Z,10Z,13Z,16Z,19Z)/18:1(11Z)); catalyst: Cardiolipin synthase (CMP-forming) (Crls1)

Linked pathways
Glycolysis via Dihydroxyacetone phosphate